Vitamin B12 metabolism in Clostridium perfringens SM101
Subsystem of AGORA2 Clostridium perfringens SM101, a genome-scale metabolic model of Clostridium perfringens SM101, version 2.01. It holds 28 reactions and 25 genes.

1. Cobinamide adenyltransferase, EC 2.5.1.17
   ATP + Cobinamide + H+ <-> Adenosyl cobinamide + triphosphate(5-)  (cytosol)
   Genes: CPR_RS09380
   MetaNetX MNXR81868

2. Adenosyl cobinamide kinase, EC 2.7.1.156
   Adenosyl cobinamide + ATP -> Adenosyl cobinamide phosphate + ADP + H+  (cytosol)
   Genes: CPR_RS05590
   MetaNetX MNXR81559

3. Adenosyl cobinamide phosphate guanyltransferase, EC 2.7.1.156
   Adenosyl cobinamide phosphate + GTP + H+ -> Adenosine-GDP-cobinamide + Diphosphate  (cytosol)
   Genes: 289380.15.1085_35.peg
   MetaNetX MNXR356

4. Adenosylcobalamin 5-phosphate synthase, EC 3.1.3.73
   Adenosine-GDP-cobinamide + N1-(alpha-D-ribosyl)-5,6-dimethylbenzimidazole -> Adenosylcobalamin + GMP + H+  (cytosol)
   Genes: 289380.15.1086_37.peg
   MetaNetX MNXR81563

5. Adenosyl cobinamide kinase (GTP), EC 2.7.1.156
   Adenosyl cobinamide + GTP -> Adenosyl cobinamide phosphate + GDP + H+  (cytosol)
   Genes: CPR_RS05590
   MetaNetX MNXR85460

6. precorrin-3B C17-methyltransferase, EC 2.1.1.131
   S-Adenosyl-L-methionine + cobalt-precorrin 3 -> S-Adenosyl-L-homocysteine + cobalt-precorrin 4  (cytosol)
   Genes: 289380.15.1210_9.peg or 289380.15.1211_9.peg
   MetaNetX MNXR68567

7. S adenosyl L methionine precorrin 1 C methyltransferase
   S-Adenosyl-L-methionine + Precorrin 1 <-> S-Adenosyl-L-homocysteine + dihydrosirohydrochlorin  (cytosol)
   Genes: CPR_RS07115
   MetaNetX MNXR6043

8. S adenosyl L methionine uroporphyrinogen III C methyltransferase
   S-Adenosyl-L-methionine + Uroporphyrinogen III <-> S-Adenosyl-L-homocysteine + H+ + Precorrin 1  (cytosol)
   Genes: CPR_RS07115
   MetaNetX MNXR5475

9. precorrin-2 C20-methyltransferase, EC 2.1.1.130
   S-Adenosyl-L-methionine + dihydrosirohydrochlorin -> S-Adenosyl-L-homocysteine + H+ + Precorrin 3 A  (cytosol)
   Genes: 289380.15.1213.peg
   MetaNetX MNXR4115

10. sirohydrochlorin dehydrogenase (NAD), EC 1.3.1.76, 2.1.1.107
   dihydrosirohydrochlorin + NAD+ -> H+ + NADH + sirohydrochlorin  (cytosol)
   Genes: 289380.15.1396_2.peg or 289380.15.1398_1.peg
   MetaNetX MNXR69898

11. sirohydrochlorin cobaltochelatase, irreversible, EC 4.99.1.3
   Co2+ + sirohydrochlorin -> cobalt-precorrin 2 + H+  (cytosol)
   Genes: 289380.15.1218_3.peg
   MetaNetX MNXR85382

12. sirohydrochlorin ferrochelatase, EC 2.1.1.107, 1.3.1.76, 4.99.1.4
   Fe2+ + sirohydrochlorin -> 3 H+ + Siroheme  (cytosol)
   Genes: CPR_RS07125 or CPR_RS06235
   MetaNetX MNXR69900

13. Precorrin-5 C1-methyltransferase, step 2
   S-Adenosyl-L-methionine + Cobalt-precorrin-5b -> S-Adenosyl-L-homocysteine + cobalt-precorrin 6  (cytosol)
   Genes: 289380.15.1216_13.peg
   MetaNetX MNXR71638

14. precorrin-6A reductase, EC 1.3.1.54
   cobalt-precorrin 6 + H+ + NADPH -> cobalt-dihydro-precorrin 6 + NADP+  (cytosol)
   Genes: 289380.15.1209_15.peg
   MetaNetX MNXR82030

15. precorrin-6Y C5,15-methyltransferase (decarboxylating), EC 2.1.1.132
   2 S-Adenosyl-L-methionine + cobalt-dihydro-precorrin 6 -> 2 S-Adenosyl-L-homocysteine + CO2 + cobalt-precorrin 8 + H+  (cytosol)
   Genes: 289380.15.1215_21.peg
   MetaNetX MNXR71639

16. precorrin-8X methylmutase, EC 5.4.1.2
   cobalt-precorrin 8 <-> Cobyrinate  (cytosol)
   Genes: 289380.15.1217_24.peg
   MetaNetX MNXR82041

17. Oxygen Independent coproporphyrinogen-III oxidase, EC 1.3.99.22
   2 S-Adenosyl-L-methionine + Coproporphyrinogen III -> 2 CO2 + 2 5-Deoxyadenosine + 2 L-methionine + Protoporphyrinogen IX  (cytosol)
   MetaNetX MNXR1273

18. protoporphyrinogen oxidase (anaerobic), EC 1.3.3.4
   3 Fumarate + Protoporphyrinogen IX -> Protoporphyrin + 3 Succinate  (cytosol)
   MetaNetX MNXR69778

19. cob(I)yrinic acid a,c-diamide adenosyltransferase, EC 2.5.1.17
   ATP + Cob(I)yrinate a,c diamide + H+ -> Adenosyl cobyrinate diamide + triphosphate(5-)  (cytosol)
   Genes: 289380.15.1851_29.peg or 289380.15.985_31.peg
   MetaNetX MNXR82082

20. adenosylcobyric acid synthase (glutamine-hydrolysing), EC 6.3.5.10
   Adenosyl cobyrinate diamide + 4 ATP + 4 L-glutamine + 4 H2O -> adenosyl-cobyric acid + 4 ADP + 4 L-glutamate + 4 H+ + 4 phosphate  (cytosol)
   Genes: 289380.15.1095.peg
   MetaNetX MNXR81554

21. adenosylcobinamide-phosphate synthase, EC 6.3.1.10
   adenosyl-cobyric acid + D-1-Aminopropan-2-ol O-phosphate + ATP -> Adenosyl cobinamide phosphate + ADP + H+ + phosphate  (cytosol)
   Genes: 289380.15.1089_33.peg
   MetaNetX MNXR469

22. precorrin-3B C17-methyltransferase, EC 2.1.1.131
   S-Adenosyl-L-methionine + Precorrin 3B -> S-Adenosyl-L-homocysteine + 3 H+ + Precorrin 4  (cytosol)
   Genes: 289380.15.1210_9.peg or 289380.15.1211_9.peg
   MetaNetX MNXR4114

23. precorrin-4 C11-methyltransferase, EC 2.1.1.133
   S-Adenosyl-L-methionine + Precorrin 4 -> S-Adenosyl-L-homocysteine + H+ + Precorrin 5  (cytosol)
   Genes: 289380.15.1212.peg
   MetaNetX MNXR4113

24. precorrin-6A reductase, EC 1.3.1.54
   H+ + NADPH + Precorrin 6A -> NADP+ + Precorrin 6B  (cytosol)
   Genes: 289380.15.1209_15.peg
   MetaNetX MNXR83575

25. precorrin-6Y C5,15-methyltransferase (decarboxylating), EC 2.1.1.132
   2 S-Adenosyl-L-methionine + Precorrin 6B -> 2 S-Adenosyl-L-homocysteine + CO2 + 2 H+ + Precorrin 8  (cytosol)
   Genes: 289380.15.1214_17.peg
   MetaNetX MNXR82040

26. precorrin-8X methylmutase, EC 5.4.1.2
   H+ + Precorrin 8 -> Hydrogenobyrinate  (cytosol)
   Genes: 289380.15.1217_24.peg
   MetaNetX MNXR83577

27. alpha-ribazole 5-phosphate phosphatase, EC 3.1.3.-
   N1-(5-Phospho-alpha-D-ribosyl)-5,6-dimethylbenzimidazole + H2O -> phosphate + N1-(alpha-D-ribosyl)-5,6-dimethylbenzimidazole  (cytosol)
   MetaNetX MNXR4671

28. threonine-phosphate decarboxylase, EC 4.1.1.81
   H+ + L-Threonine O-3-phosphate -> D-1-Aminopropan-2-ol O-phosphate + CO2  (cytosol)
   Genes: 289380.15.1090.peg or 289380.15.1341.peg
   MetaNetX MNXR5061